Tyrosine, Tryptophan, and Phenylalanine Metabolism in Pseudomonas putida KT2440
Subsystem of lb-wt_transition_phaseContext_Model (extrevaro/e-merlin), a genome-scale metabolic model of Pseudomonas putida KT2440. It holds 10 reactions and 16 genes.
The model file names no subsystems; reactions are grouped by the subsystem or pathway that their identifiers have in BiGG, VMH, KEGG or MetaCyc, so a group may be only a fragment of its pathway.

1. Indole-3-glycerol-phosphate synthase, EC 4.1.1.48
   1-(2-Carboxyphenylamino)-1-deoxy-D-ribulose 5-phosphate + H+ -> C'-(3-Indolyl)-glycerol 3-phosphate + CO2 + H2O  (cytosol)
   Genes: PP_0422

2. Phenylalanine transaminase, EC 2.6.1.1, 2.6.1.5, 2.6.1.57
   2-Oxoglutarate + L-Phenylalanine <-> L-Glutamate + Phenylpyruvate  (cytosol)
   Genes: PP_1972 or PP_3590

3. Tyrosine transaminase, EC 2.6.1.1, 2.6.1.5, 2.6.1.57
   2-Oxoglutarate + L-Tyrosine <-> 3-(4-Hydroxyphenyl)pyruvate + L-Glutamate  (cytosol)
   Genes: PP_1972 or PP_3590

4. Shikimate dehydrogenase, EC 1.1.1.25, 1.1.1.282
   3-Dehydroshikimate + H+ + NADPH <-> NADP+ + Shikimate  (cytosol)
   Genes: PP_0074 or PP_2406 or PP_3002 or PP_3768

5. Shikimate kinase, EC 2.7.1.71
   ATP C10H12N5O13P3 + Shikimate -> ADP C10H12N5O10P2 + H+ + Shikimate 5-phosphate  (cytosol)
   Genes: PP_5079

6. Chorismate synthase, EC 4.2.3.5
   5-O-(1-Carboxyvinyl)-3-phosphoshikimate -> Chorismate + Phosphate  (cytosol)
   Genes: PP_1830

7. Anthranilate synthase, EC 4.1.3.27
   Chorismate + L-Glutamine -> Anthranilate + L-Glutamate + H+ + Pyruvate  (cytosol)
   Genes: PP_0417 and PP_0420

8. Anthranilate phosphoribosyltransferase, EC 2.4.2.18
   Anthranilate + 5-Phospho-alpha-D-ribose 1-diphosphate -> Diphosphate + N-(5-Phospho-D-ribosyl)anthranilate  (cytosol)
   Genes: PP_0421

9. 3-deoxy-D-arabino-heptulosonate 7-phosphate synthetase, EC 2.5.1.54
   D-Erythrose 4-phosphate + H2O + Phosphoenolpyruvate -> 2-Dehydro-3-deoxy-D-arabino-heptonate 7-phosphate + Phosphate  (cytosol)
   Genes: PP_1866 or PP_2324 or PP_3080

10. 3-dehydroquinate synthase, EC 4.2.3.4
   2-Dehydro-3-deoxy-D-arabino-heptonate 7-phosphate -> 3-Dehydroquinate + Phosphate  (cytosol)
   Genes: PP_5078